YL31 (AGStecher/OMM12-Resource): 3,6-anhydro-alpha-L-galactopyranose degradation
Organism: Flavonifractor plautii
6 reactions and 3 genes.

1. ATP:2-dehydro-3-deoxy-D-gluconate 6-phosphotransferase, EC 2.7.1.178, 2.7.1.45
   ATP + 2-keto-3-deoxygluconate → H+ + ADP + 2-Keto-3-deoxy-6-phosphogluconate  (cytosol)
   Genes: QQR04676_1
   MetaNetX MNXR97216

2. 2-dehydro-3-deoxy-D-gluconate-6-phosphate D-glyceraldehyde-3-phosphate-lyase, EC 4.1.2.55, 4.1.2.14
   2-Keto-3-deoxy-6-phosphogluconate ⇌ Pyruvate + Glyceraldehyde3-phosphate  (cytosol)
   Genes: QQR04675_1
   KEGG R05605; MetaNetX MNXR97897

3. 2-dehydro-3-deoxy-D-galactonate-6-phosphate D-glyceraldehyde-3-phosphate-lyase (pyruvate-forming), EC 4.1.2.55, 4.1.2.14
   2-Dehydro-3-deoxy-D-galactonate 6-phosphate ⇌ Pyruvate + Glyceraldehyde3-phosphate  (cytosol)
   Genes: QQR04675_1
   KEGG R01064; MetaNetX MNXR97220

4. D-4-Hydroxy-2-oxoglutarate glyoxylate-lyase, EC 4.1.2.55, 4.1.2.14
   (2R)-2-hydroxy-4-oxopentanedioate ⇌ Pyruvate + Glyoxalate  (cytosol)
   Genes: QQR06753_1

5. 2-Dehydro-3-deoxy-D-gluconate:NAD+ 5-oxidoreductase, EC 1.1.1.125
   NAD + 2-keto-3-deoxygluconate ⇌ H+ + NADH + 2,5-Diketo-3-deoxy-D-gluconate  (cytosol)
   MetaNetX MNXR107048

6. ATP:2-dehydro-3-deoxy-D-gluconate 6-phosphotransferase, EC 2.7.1.178, 2.7.1.45
   ATP + 2-keto-3-deoxygluconate → H+ + ADP + 2-Dehydro-3-deoxy-D-galactonate 6-phosphate  (cytosol)
   Genes: QQR04676_1